Path2Models BMID000000140897: Tyrosine metabolism
Organism: Staphylococcus aureus subsp. aureus USA300_FPR3757
6 reactions and 11 genes.
The model assigns no subsystems; reactions are grouped by the KEGG pathway of their KEGG reaction, so a group may be only a fragment of its pathway. Arrows are two-way because the pipeline did not curate directions.

reaction | equation | compartment | EC | gene rule | PMID
3,4-dihydroxyphenylethyleneglycol:NAD+ oxidoreductase | 3,4-dihydroxyphenylethyleneglycol + NAD(+) <-> H(+) + NADH(2-) + 3,4-dihydroxymandelaldehyde | intracellular | 1.1.1.1 | SAUSA300_0055 or SAUSA300_0151 or SAUSA300_0594 or SAUSA300_2147 | -
R04777 | H(+) + CoA + p-Hydroxyphenylacetylglycine <-> glycine + 4-Hydroxyphenylacetyl-CoA | intracellular | 2.3.1.- | SAUSA300_0451 or SAUSA300_0771 or SAUSA300_0785 or SAUSA300_2505 | -
L-tyrosine:2-oxoglutarate aminotransferase | 2-oxoglutarate + L-tyrosine zwitterion <-> 3-(4-hydroxyphenyl)pyruvate + L-glutamate | intracellular | 2.6.1.1, 2.6.1.5, 2.6.1.57, 2.6.1.9 | SAUSA300_0708 or SAUSA300_2610 | -
L-Tyrosine:oxygen oxidoreductase (deaminating) | H(+) + H2O + dioxygen + L-tyrosine zwitterion <-> H(+) + NH4(+) + 3-(4-hydroxyphenyl)pyruvate + hydrogen peroxide | intracellular | 1.4.3.2 | SAUSA300_0708 or SAUSA300_2610 | -
L-tyrosine:pyruvate aminotransferase | pyruvate + L-tyrosine zwitterion <-> 3-(4-hydroxyphenyl)pyruvate + L-alanine zwitterion | intracellular | 2.6.1.58 | SAUSA300_0708 or SAUSA300_2610 | -
R03943 | H(+) + S-adenosyl-L-homocysteine + Hordenine <-> S-adenosyl-L-methionine + N-methyltyraminium | intracellular | 2.1.1.- | SAUSA300_1571 | -